Transport, ER membrane to mitochondrial membrane in Yarrowia lipolytica
Subsystem of v4.1.2 (Halion1/dFBA-Y.lipo), a genome-scale metabolic model of Yarrowia lipolytica. It holds 4 reactions.

1. phosphatidate transport, ER membrane-mitochondrial membrane (y103759)
   phosphatidate [endoplasmic reticulum membrane] <-> phosphatidate [mitochondrial membrane]
   Note: Collapsed lipid metabolism

2. phosphatidyl-L-serine transport, ER membrane-mitochondrial membrane (y103765)
   phosphatidyl-L-serine [endoplasmic reticulum membrane] <-> phosphatidyl-L-serine [mitochondrial membrane]
   Note: Collapsed lipid metabolism

3. phosphatidylethanolamine transport, mitochondrial membrane-ER membrane (y103773)
   phosphatidylethanolamine [mitochondrial membrane] <-> phosphatidylethanolamine [endoplasmic reticulum membrane]
   Note: Collapsed lipid metabolism

4. phosphatidylcholine transport, ER membrane-mitochondrial membrane (y103781)
   phosphatidylcholine [endoplasmic reticulum membrane] <-> phosphatidylcholine [mitochondrial membrane]
   Note: Collapsed lipid metabolism